A KEGG organism pathway
Organism: Brachyspira pilosicoli P43/6/78 (Prokaryotes > Bacteria > Spirochaetota > Brachyspira)
Genes are placed on KEGG's reference pathway by orthology. The organism may not use every step.
Only part of this genome's gene assignments is listed here.

Reactions:
L-Leucine <=> 4-Methyl-2-oxopentanoate. L-Leucine + H2O + NAD+ <=> 4-Methyl-2-oxopentanoate + Ammonia + NADH + H+ (R01088, EC 1.4.1.9). Catalysed by leucine dehydrogenase: BPP43_06875.
(S)-2-Methylbutanoyl-CoA => 2-Methylbut-2-enoyl-CoA. (S)-2-Methylbutanoyl-CoA + Acceptor <=> 2-Methylbut-2-enoyl-CoA + Reduced acceptor (R03172, EC 1.3.8.1). Catalysed by butyryl-CoA dehydrogenase: BPP43_09860.
Acetyl-CoA <=> Acetoacetyl-CoA. 2 Acetyl-CoA <=> CoA + Acetoacetyl-CoA (R00238, EC 2.3.1.9). Catalysed by acetyl-CoA C-acetyltransferase: BPP43_07555, BPP43_11975.
2-Methylpropanoyl-CoA => 2-Methylprop-2-enoyl-CoA. 2-Methylpropanoyl-CoA + Acceptor <=> 2-Methylprop-2-enoyl-CoA + Reduced acceptor (R02661, EC 1.3.8.1). Catalysed by butyryl-CoA dehydrogenase: BPP43_09860.
(S)-Methylmalonate semialdehyde => Methylmalonate. (S)-Methylmalonate semialdehyde + NAD+ + H2O <=> Methylmalonate + NADH + H+ (R03869, EC 1.2.1.3). Catalysed by aldehyde dehydrogenase (NAD+): BPP43_04050.
L-Valine <=> 3-Methyl-2-oxobutanoic acid. L-Valine + H2O + NAD+ <=> 3-Methyl-2-oxobutanoic acid + Ammonia + NADH + H+ (R01434, EC 1.4.1.9). Catalysed by leucine dehydrogenase: BPP43_06875.

This pathway is Valine, leucine and isoleucine degradation - Brachyspira pilosicoli P43/6/78.
KEGG pathway bpip00280
Class: Metabolism > Amino acid metabolism
